# Cardiolipin Biosynthesis CL(13:0/i-13:0/14:0/17:0) (SMP0196983)

Organism: Homo sapiens
Category: Metabolite Pathway / Metabolic

## Description
Cardiolipin (CL) is an important component of the inner mitochondrial membrane where it constitutes about 20% of the total lipid composition. It is essential for the optimal function of numerous enzymes that are involved in mitochondrial energy metabolism (Wikipedia). Cardiolipin biosynthesis occurs mainly in the mitochondria, but there also exists an alternative synthesis route for CDP-diacylglycerol that takes place in the endoplasmic reticulum. This second route may supplement this pathway. All membrane-localized enzymes are coloured dark green in the image. First, dihydroxyacetone phosphate (or glycerone phosphate) from glycolysis is used by the cytosolic enzyme glycerol-3-phosphate dehydrogenase [NAD(+)] to synthesize sn-glycerol 3-phosphate. Second, the mitochondrial outer membrane enzyme glycerol-3-phosphate acyltransferase esterifies an acyl-group to the sn-1 position of sn-glycerol 3-phosphate to form 1-acyl-sn-glycerol 3-phosphate (lysophosphatidic acid or LPA). Third, the enzyme 1-acyl-sn-glycerol-3-phosphate acyltransferase converts LPA into phosphatidic acid (PA or 1,2-diacyl-sn-glycerol 3-phosphate) by esterifying an acyl-group to the sn-2 position of the glycerol backbone. PA is then transferred to the inner mitochondrial membrane to continue cardiolipin synthesis. Fourth, magnesium-dependent phosphatidate cytidylyltransferase catalyzes the conversion of PA into CDP-diacylglycerol. Fifth, CDP-diacylglycerol--glycerol-3-phosphate 3-phosphatidyltransferase synthesizes phosphatidylglycerophosphate (PGP). Sixth, phosphatidylglycerophosphatase and protein-tyrosine phosphatase dephosphorylates PGP to form phosphatidylglycerol (PG). Last, cardiolipin synthase catalyzes the synthesis of cardiolipin by transferring a phosphatidyl group from a second CDP-diacylglycerol to PG. It requires a divalent metal cation cofactor.

## Proteins
Glycerol-3-phosphate dehydrogenase [NAD(+)], cytoplasmic (GPD1, P21695); 1-Acyl-sn-glycerol-3-phosphate acyltransferase epsilon (AGPAT5, Q9NUQ2); Phosphatidate cytidylyltransferase 2 (CDS2, O95674); CDP-diacylglycerol--glycerol-3-phosphate 3-phosphatidyltransferase, mitochondrial (PGS1, Q32NB8); Phosphatidylglycerophosphatase and protein-tyrosine phosphatase 1 (PTPMT1, Q8WUK0); Cardiolipin synthase (CRLS1, Q9UJA2); Glycerol-3-phosphate acyltransferase

## Genes in the diagram
GPAM

## Metabolites
Coenzyme A; Cytidine monophosphate; Cytidine triphosphate; Dihydroxyacetone phosphate; Glycerol 3-phosphate; Hydrogen Ion; Isotridecanoyl-CoA; NAD; NADH; PG(16:0/16:0); Phosphate; Pyrophosphate; Tridecanoyl-CoA; Water

## Reactions among these elements
1. Dihydroxyacetone phosphate + NADH => Glycerol 3-phosphate + NAD; catalyst: Glycerol-3-phosphate dehydrogenase [NAD(+)], cytoplasmic (GPD1)

## References
PMID 16678169, PMID 21173190, PMID 22409430, PMID 18238778, PMID 16460752, PMID 24549054, PMID 7772607, PMID 14702039, PMID 17974005